A KEGG organism pathway
Organism: Ralstonia pickettii 12D (Prokaryotes > Bacteria > Betaproteobacteria > Ralstonia)
The steps and any description are KEGG's general ones. This genome's genes are matched to them by orthology.

Reaction sequence 1
1) L-Aspartate => 4-Phospho-L-aspartate. ATP + L-Aspartate <=> ADP + 4-Phospho-L-aspartate (R00480, EC 2.7.2.4). Catalysed by aspartate kinase: Rpic12D_1106.
2) 4-Phospho-L-aspartate => L-Aspartate 4-semialdehyde. L-Aspartate 4-semialdehyde + Orthophosphate + NADP+ <=> 4-Phospho-L-aspartate + NADPH + H+ (R02291, EC 1.2.1.11). Catalysed by aspartate-semialdehyde dehydrogenase: Rpic12D_1817.
3) L-Aspartate 4-semialdehyde <=> L-Homoserine. L-Homoserine + NAD+ <=> L-Aspartate 4-semialdehyde + NADH + H+ (R01773, EC 1.1.1.3). Catalysed by homoserine dehydrogenase: Rpic12D_1263. Alternatively: L-Homoserine + NADP+ <=> L-Aspartate 4-semialdehyde + NADPH + H+ (R01775, EC 1.1.1.3). Catalysed by homoserine dehydrogenase: Rpic12D_1263.
4) L-Homoserine => O-Phospho-L-homoserine. ATP + L-Homoserine <=> ADP + O-Phospho-L-homoserine (R01771, EC 2.7.1.39). Catalysed by homoserine kinase type II: Rpic12D_2045.
5) O-Phospho-L-homoserine => L-Threonine. O-Phospho-L-homoserine + H2O <=> L-Threonine + Orthophosphate (R01466, EC 4.2.3.1). Catalysed by threonine synthase: Rpic12D_1264.

Reaction sequence 2
1) 3-Phospho-D-glycerate <=> 3-Phosphonooxypyruvate. 3-Phospho-D-glycerate + NAD+ <=> 3-Phosphonooxypyruvate + NADH + H+ (R01513, EC 1.1.1.95). Catalysed by D-3-phosphoglycerate dehydrogenase / 2-oxoglutarate reductase: Rpic12D_3417, Rpic12D_4097.
2) 3-Phosphonooxypyruvate <=> O-Phospho-L-serine. O-Phospho-L-serine + 2-Oxoglutarate <=> 3-Phosphonooxypyruvate + L-Glutamate (R04173, EC 2.6.1.52). Catalysed by phosphoserine aminotransferase: Rpic12D_0844.
3) O-Phospho-L-serine => L-Serine. O-Phospho-L-serine + H2O <=> L-Serine + Orthophosphate (R00582, EC 3.1.3.3). Catalysed by phosphoserine phosphatase: Rpic12D_1577.

Reaction sequence 3
1) Glycine + Lipoylprotein <=> [Protein]-S8-aminomethyldihydrolipoyllysine + CO2 (R03425, EC 1.4.4.2). Catalysed by glycine cleavage system P protein (glycine dehydrogenase): Rpic12D_3162.
2) [Protein]-S8-aminomethyldihydrolipoyllysine + Tetrahydrofolate <=> Dihydrolipoylprotein + 5,10-Methylenetetrahydrofolate + Ammonia (R04125, EC 2.1.2.10). Catalysed by glycine cleavage system T protein (aminomethyltransferase): Rpic12D_3160.
3) Dihydrolipoylprotein => Lipoylprotein. Dihydrolipoylprotein + NAD+ <=> Lipoylprotein + NADH + H+ (R03815, EC 1.8.1.4). Catalysed by dihydrolipoyl dehydrogenase: Rpic12D_1192, Rpic12D_1616.
4) From the substrate of step 2: Glycine + Tetrahydrofolate => Ammonia + 5,10-Methylenetetrahydrofolate. Glycine + Tetrahydrofolate + NAD+ <=> 5,10-Methylenetetrahydrofolate + Ammonia + CO2 + NADH + H+ (R01221, EC 1.4.1.27). Catalysed by glycine cleavage system P protein (glycine dehydrogenase): Rpic12D_3162; dihydrolipoyl dehydrogenase: Rpic12D_1192, Rpic12D_1616; glycine cleavage system T protein (aminomethyltransferase): Rpic12D_3160; glycine cleavage system H protein: Rpic12D_3161.

Further reactions
  Glycine <=> L-Serine. 5,10-Methylenetetrahydrofolate + Glycine + H2O <=> Tetrahydrofolate + L-Serine (R00945, EC 2.1.2.1). Catalysed by glycine hydroxymethyltransferase: Rpic12D_0722.
  L-Serine => Pyruvate. L-Serine <=> Pyruvate + Ammonia (R00220, EC 4.3.1.17, 4.3.1.19). Catalysed by L-serine dehydratase: Rpic12D_3164; threonine dehydratase: Rpic12D_0340, Rpic12D_0890.
  L-Threonine <=> Glycine. L-Threonine <=> Glycine + Acetaldehyde (R00751, EC 4.1.2.48). Catalysed by threonine aldolase: Rpic12D_0824.
  Glycine <=> L-2-Amino-3-oxobutanoic acid. Acetyl-CoA + Glycine <=> CoA + L-2-Amino-3-oxobutanoic acid (R00371, EC 2.3.1.29). Catalysed by glycine C-acetyltransferase: Rpic12D_3770.
  Aminoacetone => Methylglyoxal. Aminoacetone + H2O + Oxygen <=> Methylglyoxal + Ammonia + Hydrogen peroxide (R02529, EC 1.4.3.4). Catalysed by monoamine oxidase: Rpic12D_4441, Rpic12D_4452.
  Glycine <=> L-Allothreonine. L-Allothreonine <=> Glycine + Acetaldehyde (R06171, EC 4.1.2.48). Catalysed by threonine aldolase: Rpic12D_0824.
  L-Allothreonine => L-2-Amino-3-oxobutanoic acid. L-Allothreonine + NADP+ <=> L-2-Amino-3-oxobutanoic acid + NADPH + H+ (R10851, EC 1.1.1.381). Catalysed by 3-hydroxy acid dehydrogenase / malonic semialdehyde reductase: Rpic12D_0723.
  L-Threonine => 2-Oxobutanoate. L-Threonine <=> 2-Oxobutanoate + Ammonia (R00996, EC 4.3.1.19). Catalysed by threonine dehydratase: Rpic12D_0340, Rpic12D_0890.
  L-Serine => Phosphatidylserine. CDP-diacylglycerol + L-Serine <=> CMP + Phosphatidylserine (R01800, EC 2.7.8.8). Catalysed by CDP-diacylglycerol---serine O-phosphatidyltransferase: Rpic12D_1901.
  L-Serine => L-Tryptophan. L-Serine + Indoleglycerol phosphate <=> L-Tryptophan + D-Glyceraldehyde 3-phosphate + H2O (R02722, EC 4.2.1.20). Catalysed by tryptophan synthase alpha chain: Rpic12D_1811; tryptophan synthase beta chain: Rpic12D_1813.
  D-Glycerate <=> Hydroxypyruvate. D-Glycerate + NAD+ <=> Hydroxypyruvate + NADH + H+ (R01388, EC 1.1.1.81). Catalysed by glyoxylate/hydroxypyruvate/2-ketogluconate reductase: Rpic12D_0758, Rpic12D_0964; glyoxylate/hydroxypyruvate reductase: Rpic12D_0122.
  D-Glycerate <=> Hydroxypyruvate. D-Glycerate + NADP+ <=> Hydroxypyruvate + NADPH + H+ (R01392, EC 1.1.1.79, 1.1.1.81). Catalysed by glyoxylate/hydroxypyruvate/2-ketogluconate reductase: Rpic12D_0758, Rpic12D_0964; glyoxylate/hydroxypyruvate reductase: Rpic12D_0122.
  D-Glycerate => 2-Phospho-D-glycerate. D-Glycerate + ATP <=> 2-Phospho-D-glycerate + ADP (R08572, EC 2.7.1.165). Catalysed by glycerate 2-kinase: Rpic12D_0377, Rpic12D_3154.
  2-Phospho-D-glycerate <=> 3-Phospho-D-glycerate (R01518, EC 5.4.2.11). Catalysed by 2,3-bisphosphoglycerate-dependent phosphoglycerate mutase: Rpic12D_0228; 2,3-bisphosphoglycerate-dependent phosphoglycerate mutase: Rpic12D_0389.

Name of this pathway: Glycine, serine and threonine metabolism - Ralstonia pickettii 12D
KEGG pathway rpf00260
Class: Metabolism > Amino acid metabolism

Modules complete in this genome
  Serine biosynthesis, glycerate-3P => serine (M00020)
  Threonine biosynthesis, aspartate => homoserine => threonine (M00018)
  Glycine cleavage system (M00621)
